1263758.3 (emmamglass/PATHGENN): Nicotinate and nicotinamide metabolism
Organism: Mycoplasmoides pneumoniae 51494
12 reactions and 8 genes.
The model file names no subsystems; reactions are grouped by the subsystem or pathway that their identifiers have in BiGG, VMH, KEGG or MetaCyc, so a group may be only a fragment of its pathway.
Gene identifiers with a prefix, such as mpn:MPN267, appear to be sequence matches in KEGG and can belong to other species.

- NAD + ATP <-> NADP + ADP + H+ in the cytosol. Rxnbwi-19.X (EC 2.7.1.23), encoded by mpn:MPN267.
- Nicotinate D-ribonucleoside + Phosphate <-> H+ + Niacin + Ribose 1-phosphate in the cytosol. Nicotinate D-ribonucleoside:orthophosphate ribosyltransferase (EC 2.4.2.1), encoded by mpn:MPN062.
- Nicotinate ribonucleotide + PPi <-> Niacin + PRPP in the cytosol. Nicotinate Phosphoribosyltransferase (EC 2.4.2.11), encoded by aaxa:NCTC10138_01451.
- Nicotinamide + PRPP -> Nicotinamide ribonucleotide + PPi in the cytosol. Nicotinamide-D-Ribonucleotide:Diphosphate Phospho-Alpha-D-Ribosyltransferase (EC 2.4.2.12), encoded by mpn:MPN047.
- ATP + Nicotinamide ribonucleotide <-> NAD + PPi in the cytosol. Atp:Nicotinamide-Nucleotide Adenylyltransferase, Nucleus (EC 2.7.7.1, 2.7.7.18), encoded by smf:Smon_0517 or mpm:MPNA3360.
- ATP + N-Ribosylnicotinamide <-> ADP + H+ + Nicotinamide ribonucleotide in the cytosol. ATP:N-ribosylnicotinamide 5'-phosphotransferase (EC 2.7.1.22), encoded by smf:Smon_0517.
- H2O + Nicotinamide ribonucleotide <-> NH3 + Nicotinate ribonucleotide in the cytosol. Nicotinamide-D-ribonucleotide amidohydrolase (EC 3.5.1.42), encoded by mpn:MPN254.
- ATP + Nicotinate ribonucleotide -> PPi + Deamido-NAD in the cytosol. Atp:Nicotinamide-Nucleotide Adenylyltransferase, Nucleus (EC 2.7.7.1, 2.7.7.18), encoded by smf:Smon_0517 or mpm:MPNA3360.
- Deamido-NAD + ATP + NH3 -> NAD + PPi + AMP + 2 H+ in the cytosol. Nad(+) Synthetase (EC 6.3.1.5, 6.3.5.1), encoded by mpn:MPN562.
- CO2 + PPi + Nicotinate ribonucleotide -> Quinolinate + H+ + PRPP in the cytosol. Nicotinate Mononucleotide Pyrophosphorylase (Carboxylating) (EC 2.4.2.19), no gene assigned.
- 2 H2O + Phosphate + H+ + Quinolinate -> Iminoaspartate + Glycerone-phosphate in the cytosol. Glycerone Phosphate:Iminosuccinate Alkyltransferase (Cyclizing) (EC 2.5.1.72), no gene assigned.
- N-Ribosylnicotinamide + Phosphate <-> H+ + Nicotinamide + Ribose 1-phosphate in the cytosol. N-Ribosylnicotinamide:orthophosphate ribosyltransferase (EC 2.4.2.1), encoded by mpn:MPN062.

Genes: aaxa:NCTC10138_01451, mpn:MPN047, mpn:MPN267, mpn:MPN062, mpn:MPN562, smf:Smon_0517, mpm:MPNA3360, mpn:MPN254